L-proline degradation I in an organism or community that the file does not name
Subsystem of akk_GCF_018847135.1 (Zhangjyfree/fast-mic-manuscript), a genome-scale metabolic model of an organism or community that the file does not name. It holds 8 reactions and 1 gene.

1. L-Glutamate 5-semialdehyde:NAD+ oxidoreductase (rxn00183_c0), EC 1.2.1.88
   H2O + NAD + L-Glutamate5-semialdehyde → 2 H+ + NADH + L-Glutamate  (cytosol)
   Genes: NZ_CP072025_1_2452
   KEGG R00245; MetaNetX MNXR103352

2. L-glutamate 5-semialdehyde dehydratase (spontaneous) (rxn02374_c0)
   L-Glutamate5-semialdehyde → H2O + H+ + 1-Pyrroline-5-carboxylate  (cytosol)
   KEGG R03314; MetaNetX MNXR99897

3. (S)-1-pyrroline-5-carboxylate:NAD+ oxidoreductase (rxn00503_c0), EC 1.2.1.88
   2 H2O + NAD + 1-Pyrroline-5-carboxylate → H+ + NADH + L-Glutamate  (cytosol)
   Genes: NZ_CP072025_1_2452
   KEGG R00707; MetaNetX MNXR102301

4. (S)-1-pyrroline-5-carboxylate:NADP+ oxidoreductase (rxn00504_c0), EC 1.2.1.88
   2 H2O + NADP + 1-Pyrroline-5-carboxylate → H+ + NADPH + L-Glutamate  (cytosol)
   Genes: NZ_CP072025_1_2452
   KEGG R00708; MetaNetX MNXR106651

5. L-1-Pyrroline-3-hydroxy-5-carboxylate:NAD+ oxidoreductase (rxn03071_c0), EC 1.2.1.88
   2 H2O + NAD + 3-Hydroxy-L-1-pyrroline-5-carboxylate ⇌ H+ + NADH + 4-Hydroxy-L-glutamate  (cytosol)
   Genes: NZ_CP072025_1_2452

6. L-1-Pyrroline-3-hydroxy-5-carboxylate:NADP+ oxidoreductase (rxn03072_c0), EC 1.2.1.88
   2 H2O + NADP + 3-Hydroxy-L-1-pyrroline-5-carboxylate ⇌ H+ + NADPH + 4-Hydroxy-L-glutamate  (cytosol)
   Genes: NZ_CP072025_1_2452

7. L-erythro-4-Hydroxyglutamate:NAD+ oxidoreductase (rxn03424_c0), EC 1.2.1.88
   2 H+ + NADH + 4-Hydroxy-L-glutamate ⇌ H2O + NAD + L-4-Hydroxyglutamatesemialdehyde  (cytosol)
   Genes: NZ_CP072025_1_2452

8. proline oxidase (rxn13741_c0), EC 1.5.5.2
   L-Proline + Ubiquinone-8 → H+ + 1-Pyrroline-5-carboxylate + Ubiquinol-8  (cytosol)
   Genes: NZ_CP072025_1_2452